One subsystem of Path2Models BMID000000140819, a genome-scale metabolic model of Rhodopseudomonas palustris (strain TIE-1): 1 reaction and 1 gene.
The model assigns no subsystems; reactions are grouped by the KEGG pathway of their KEGG reaction, so a group may be only a fragment of its pathway. Arrows are two-way because the pipeline did not curate directions.

- Dimethylallyl diphosphate + polynucleotide ⇌ diphosphate(3-) + tRNA containing 6-isopentenyladenosine in the intracellular. delta2-isopentenyl-diphosphate:tRNA isopentenyltransferase (EC 2.5.1.75, 2.5.1.8), encoded by Rpal_2241. KEGG R01122.

Subsystem: Zeatin biosynthesis